AGORA2 Escherichia coli MP021017 1: genome-scale metabolic model of Escherichia coli MP021017 1 (version 2.01)
AGORA2 reconstructs the metabolism of human-associated microbes: drafts from KBase/ModelSEED refined with the DEMETER pipeline (Heinken et al. 2023, PMID 36658342).

The model has 3596 reactions, 3116 metabolites and 1381 genes. Metabolites by compartment: cytosol 1994, extracellular space 561, periplasm 561.

Subsystems (reactions, genes):
- Transport, periplasmatic: 1152, 0
- Exchange/demand reaction: 581, 113
- Glycerophospholipid metabolism: 208, 67
- Drug metabolism: 185, 4
- Fatty acid synthesis: 133, 15
- Nucleotide interconversion: 86, 75
- Arginine and proline metabolism: 44, 67
- Cell wall biosynthesis: 39, 38
- Reactions with no subsystem: 39, 18
- Glycolysis/gluconeogenesis: 38, 65
- Xenobiotics metabolism: 35, 39
- Phenylalanine metabolism: 34, 41
- Valine, leucine, and isoleucine metabolism: 33, 38
- Pyruvate metabolism: 33, 64
- Pentose and glucuronate interconversions: 30, 50
- Pentose phosphate pathway: 30, 42
- Lipopolysaccharide biosynthesis: 30, 29
- Folate metabolism: 29, 32
- Ubiquinone and other terpenoid-quinone biosynthesis: 28, 17
- Methionine and cysteine metabolism: 28, 37
- Fructose and mannose metabolism: 28, 56
- Starch and sucrose metabolism: 27, 31
- Citric acid cycle: 26, 41
- Flavonoid, isoflavonoid, and polyphenol metabolism: 23, 21
- Pyrimidine synthesis: 23, 21
- Fatty acid oxidation: 21, 21
- Vitamin B12 metabolism: 21, 14
- Glycine, serine, alanine, and threonine metabolism: 21, 38
- Lysine metabolism: 20, 24
- NAD metabolism: 20, 27
- Terpenoid backbone biosynthesis: 20, 17
- Biotin metabolism: 19, 12
- Glyoxylate and dicarboxylate metabolism: 18, 38
- Tyrosine metabolism: 18, 30
- Tryptophan metabolism: 18, 28
- Peptide metabolism: 18, 9
- Propanoate metabolism: 17, 34
- Purine catabolism: 17, 23
- Aminosugar metabolism: 17, 30
- Pyrimidine catabolism: 16, 18
- Vitamin B2 metabolism: 16, 20
- Histidine metabolism: 16, 18
- Miscellaneous: 15, 28
- Thiamine metabolism: 15, 22
- Vitamin B6 metabolism: 14, 18
- CoA synthesis: 13, 11
- Glutamate metabolism: 13, 23
- Sulfur metabolism: 13, 20
- Purine synthesis: 13, 14
- Sphingolipid metabolism: 13, 8
- Alanine and aspartate metabolism: 12, 19
- Glutathione metabolism: 11, 23
- Galactose metabolism: 11, 18
- Butanoate metabolism: 10, 11
- Heme synthesis: 9, 10
- Inositol phosphate metabolism: 9, 8
- Plant polysaccharide degradation: 8, 9
- Beta-alanine metabolism: 8, 18
- Urea cycle: 8, 20
- Ascorbate and aldarate metabolism: 7, 14
- N-glycan degradation: 7, 6
- Nitrogen metabolism: 7, 6
- Aminobenzoate degradation: 6, 7
- Bile acid metabolism: 6, 2
- Nucleotide sugar metabolism: 6, 16
- Others: 6, 8
- Vitamin A metabolism: 6, 11
- Methane metabolism: 5, 6
- O-glycan degradation: 5, 2
- Unassigned: 5, 8
- Nucleotide salvage pathway: 4, 6
- Phenylpropanoid biosynthesis: 4, 2
- Cholesterol metabolism: 4, 3
- Squalene and cholesterol synthesis: 4, 8
- Geraniol degradation: 4, 9
- Fluorobenzoate degradation: 3, 1
- Benzoate degradation: 3, 2
- Tetrahydrobiopterin metabolism: 3, 2
- Primary amine metabolism: 3, 4
- Fatty acid biosynthesis: 3, 2
- ROS detoxification: 3, 9
- Zeatin biosynthesis: 2, 2
- Toluene degradation: 2, 3
- Atrazine degradation: 2, 2
- Steroid metabolism: 2, 4
- Biosynthesis of siderophore group nonribosomal peptides: 2, 2
- Diterpenoid biosynthesis: 2, 1
- tRNA Charging: 2, 3
- Bile acid synthesis: 2, 9
- Taurine and hypotaurine metabolism: 2, 8
- Histone phosphorylation: 2, 5
- Limonene and pinene degradation: 2, 3
- Naphthalene degradation: 2, 4
- CoA catabolism: 2, 3
- Carbon fixation pathways in prokaryotes: 1, 4
- Glycine, serine and threonine metabolism: 1, 1
- Ether lipid metabolism: 1, 1
- Transport, extracellular: 1, 0
- C5-branched dibasic acid metabolism: 1, 2
- Nicotine degradation: 1, 1
- Heparan sulfate degradation: 1, 1
- Glycosphingolipid metabolism: 1, 1
- Arachidonic acid metabolism: 1, 2
- D-Arginine and D-ornithine metabolism: 1, 2
- Cyanoamino acid metabolism: 1, 4
- Oxidative phosphorylation: 1, 2
- Lipoate metabolism: 1, 2
- Carbon fixation in photosynthetic organisms: 1, 1
- Isoquinoline alkaloid biosynthesis: 1, 1
- Selenoamino acid metabolism: 1, 3